2-O-alpha-Mannosyl-D-glycerate Degradation (SMP0487208, PW510555)

Organism: Porphyromonas uenonis DSM 23387 = JCM 13868
Category: Metabolite Pathway / Metabolic
Propagated by homology from SMP0002108

Description
2-O-α-Mannosyl-D-glycerate (MG; also named as Alpha-Mannosylglycerate) is an organic compound that will affect the osmosis in hyperthermophilic archaea and bacteria. In E.coli, 2-O-α-mannosyl-D-glycerate PTS permease (mngA) import MG into cell, and then phosphorylate MG to 2-O-(6-phospho-α-mannosyl)-D-glycerate by phosphocarrier protein HPr. 2-O-(6-phospho-α-mannosyl)-D-glycerate is converted to glyceric acid as well as mannose 6-phosphate by alpha-mannosidase mngB. Finally, glyceric acid is catalyzed to 2-Phospho-D-glyceric acid with ATP as energy source by Glycerate kinase 2. E.coli can't use MG as osmotic stress protection, but it can use MG as a carbon source.